blankName (QuantitativeBiology/ai-hackathon-humangem): Inositol phosphate metabolism
Organism: Homo sapiens
93 reactions and 101 genes.

reaction | equation | compartment | EC | gene rule | PMID
MAR07654: 5-Diphosphoinositol pentakisphosphate diphosphohydrolase | 5-pp-inspP5 + H2O => H+ + myo-inositol-hexakisphosphate + Pi | nucleus | 2.7.4.21 | IP6K2 or PPIP5K2 or IP6K3 or PPIP5K1 or IP6K1 | -
MAR08800: ATP:1D-myo-inositol-1,3,4,6-tetrakisphosphate 5-phosphotransferase | 1D-myo-inositol-1,3,4,6-tetrakisphosphate + ATP => 1D-myo-inositol-1,3,4,5,6-pentakisphosphate + ADP + H+ | nucleus | 2.7.1.151 | IPMK | -
MAR08836 | 1D-myo-inositol-bisdiphosphate-tetrakisphosphate + 2 H2O => 1D-myo-inositol-1,3,4,5,6-pentakisphosphate + H+ + Pi + PPi | nucleus | 2.7.4.21 | IP6K2 or PPIP5K2 or IP6K3 or PPIP5K1 or IP6K1 | -
MAR01618: Phosphatidylinositol 4-Phosphate 3-Kinase, Endoplasmic Reticulum | ATP + 1-phosphatidyl-1D-myo-inositol-4-phosphate => ADP + H+ + 1-phosphatidyl-1D-myo-inositol-3,4-bisphosphate | endoplasmic reticulum | 2.7.1.68 | PIK3C2B | 9830063
MAR00663 | H2O + PI pool => 1,2-diacylglycerol-LD-PI pool + H+ + inositol-1-phosphate | cytosol | 3.1.4.11 | PLCB4 or PLCH1 or PLCD4 or PLCG1 or PLCB2 or PLCE1 or PLCZ1 or PLCH2 or PLCB3 or PLCD3 or PLCB1 or PLCD1 or PLCG2 or PLCXD2 | 11509606, 7356635
MAR04308 | inositol-1-phosphate => glucose-6-phosphate | cytosol | 5.5.1.4 | ISYNA1 | 12941308
MAR06572: 1D-myo-inositol-3-phosphate lyase (isomerizing) | glucose-6-phosphate => 1D-myo-inositol-3-phosphate | cytosol | 5.5.1.4 | ISYNA1 | -
MAR06571: 1D-myo-inositol 3-phosphate phosphohydrolase | 1D-myo-inositol-3-phosphate + H2O => inositol + Pi | cytosol | 3.1.3.25 | BPNT2 or IMPA1 or IMPA2 | -
MAR06539: myo-Inositol:oxygen oxidoreductase | inositol + O2 => glucuronate + H+ + H2O | cytosol | 1.13.99.1 | MIOX | 15504367, 2226462, 6822903
MAR06540: 1D-myo-inositol 1-phosphate phosphohydrolase | H2O + inositol-1-phosphate => inositol + Pi | cytosol | 3.1.3.25 | BPNT2 or IMPA1 or IMPA2 | 1319157, 2829849, 2906139, 2999094
MAR06542: ATP:1-phosphatidyl-1D-myo-inositol 3-phosphotransferase | ATP + PI pool => 1-phosphatidyl-1D-myo-inositol-3-phosphate + ADP + H+ | cytosol | 2.7.1.137 | PIK3C3 | -
MAR06543: 1-Phosphatidyl-1D-myo-inositol 3-phosphate 3-phosphohydrolase | 1-phosphatidyl-1D-myo-inositol-3-phosphate + H2O => PI pool + Pi | cytosol | 3.1.3.64 | MTMR12 or MTM1 | 7556092
MAR06546: ATP:1-Phosphatidyl-1D-myo-inositol 4-phosphotransferase | ATP + PI pool => 1-phosphatidyl-1D-myo-inositol-4-phosphate + ADP + H+ | cytosol | 2.7.1.67 | PI4K2B or PI4KB or PI4K2A or PI4KA | 7556092
MAR06547: ATP:1-Phosphatidyl-1D-myo-inositol 4-phosphotransferase | 1-phosphatidyl-1D-myo-inositol-4-phosphate + H2O => PI pool + Pi | cytosol | 3.1.3.- | MTMR7 or PHPT1 or MTMR1 or MTMR2 or MTMR8 or TNS2 or NT5DC3 or FIG4 or NT5C or SGPP1 or CTDSPL2 or PTPRQ or MTMR6 or DUSP11 or SGPP2 or MTMR14 or INPPL1 or PMPCA or INPP5F or NT5M or PLPP6 or SACM1L or MDP1 | 7556092
MAR06579 | ATP + PI pool => 1-phosphatidyl-1D-myo-inositol-5-phosphate + ADP + H+ | cytosol | 2.7.1.68 | PIP5K1B or PIP5K1A or PIP5KL1 or PIP5K1C | 9211928, 10231032, 11493657, 10358929
MAR06554: ATP:1-phosphatidyl-1D-myo-inositol-5-phosphate 4-phosphotransferase | 1-phosphatidyl-1D-myo-inositol-5-phosphate + ATP => ADP + H+ + phosphatidylinositol-4,5-bisphosphate | cytosol | 2.7.1.149 | PIP4K2A or PIP4K2C or PIP4K2B | 9356448, 7567999, 11756679, 9295334, 7567999, 11756679, 9356448, 7556092
MAR06552: Phosphatidyl-myo-inositol-4,5-bisphosphate 4-phosphohydrolase | H2O + phosphatidylinositol-4,5-bisphosphate => 1-phosphatidyl-1D-myo-inositol-4-phosphate + Pi | cytosol | 3.1.3.36 | SYNJ2 or OCRL or INPP5E or SYNJ1 or INPP5B | -
MAR06548: ATP:1-phosphatidyl-1D-myo-inositol-4-phosphate 3-phosphotransferase | 1-phosphatidyl-1D-myo-inositol-4-phosphate + ATP => 1-phosphatidyl-1D-myo-inositol-3,4-bisphosphate + ADP + H+ | cytosol | 2.7.1.154 | (PIK3C2A and PIK3C2B) or PIK3C2G or PIK3R5 | -
MAR06549: 1-phosphatidyl-1D-myo-inositol-3,4-bisphosphate 4-phosphohydrolase | 1-phosphatidyl-1D-myo-inositol-3,4-bisphosphate + H2O => 1-phosphatidyl-1D-myo-inositol-3-phosphate + Pi | cytosol | 3.1.3.66 | INPP4A or INPP4B | -
MAR06544: ATP:1-phosphatidyl-1D-myo-inositol-3-phosphate 5-phosphotransferase | 1-phosphatidyl-1D-myo-inositol-3-phosphate + ATP => 1-phosphatidyl-myo-inositol-3,5-bisphosphate + ADP + H+ | cytosol | 2.7.1.150 | PIKFYVE | 9211928, 10231032, 11493657, 10358929
MAR06545 | 1-phosphatidyl-myo-inositol-3,5-bisphosphate + H2O => 1-phosphatidyl-1D-myo-inositol-3-phosphate + Pi | cytosol | 3.1.3.- | MTMR7 or PHPT1 or MTMR1 or MTMR2 or MTMR8 or TNS2 or NT5DC3 or FIG4 or NT5C or SGPP1 or CTDSPL2 or PTPRQ or MTMR6 or DUSP11 or SGPP2 or MTMR14 or INPPL1 or PMPCA or INPP5F or ASB12 or NT5M or PLPP6 or SACM1L or MDP1 | -
MAR08813 | 1-phosphatidyl-1D-myo-inositol-3-phosphate + ATP => 1-phosphatidyl-1D-myo-inositol-3,4-bisphosphate + ADP + H+ | cytosol | 2.7.1.68 | PIP5K1B or PIP5K1A or PIP5KL1 or PIP5K1C | -
MAR06550: 1-Phosphatidyl-1D-myo-inositol 3,4-bisphosphate 3-phosphohydrolase | 1-phosphatidyl-1D-myo-inositol-3,4-bisphosphate + H2O => 1-phosphatidyl-1D-myo-inositol-4-phosphate + Pi | cytosol | 3.1.3.67 | TPTE2 or PTEN | -
MAR06551: ATP:1-phosphatidyl-1D-myo-inositol-4-phosphate 5-phosphotransferase | 1-phosphatidyl-1D-myo-inositol-4-phosphate + ATP => ADP + H+ + phosphatidylinositol-4,5-bisphosphate | cytosol | 2.7.1.68 | PIP5K1B or PIP5K1A or PIP5KL1 or PIP5K1C | -
MAR06553: 1-phosphatidyl-1D-myo-inositol-4,5-bisphosphate 4-phosphohydrolase | H2O + phosphatidylinositol-4,5-bisphosphate => 1-phosphatidyl-1D-myo-inositol-5-phosphate + Pi | cytosol | 3.1.3.78 | PIP4P2 or PIP4P1 | -
MAR06583 | 1-phosphatidyl-1D-myo-inositol-5-phosphate + H2O => PI pool + Pi | cytosol | 3.1.3.67 | TPTE2 or PTEN | 7556092, 9367831
MAR06587 | 1-phosphatidyl-1D-myo-inositol-5-phosphate + ATP => 1-phosphatidyl-myo-inositol-3,5-bisphosphate + ADP + H+ | cytosol | 2.7.1.137 | PIK3C3 | 9211928, 9043658, 11493657, 10358929
MAR08824 | 1-phosphatidyl-1D-myo-inositol-5-phosphate + ATP => ADP + H+ + phosphatidylinositol-3,5-bisphosphate | cytosol | 2.7.1.137 | PIK3C3 | -
MAR06591 | H2O + phosphatidylinositol-3,5-bisphosphate => 1-phosphatidyl-1D-myo-inositol-5-phosphate + Pi | cytosol | 3.1.3.- | MTMR7 or PHPT1 or MTMR1 or MTMR2 or MTMR8 or TNS2 or NT5DC3 or FIG4 or NT5C or SGPP1 or CTDSPL2 or PTPRQ or MTMR6 or DUSP11 or SGPP2 or MTMR14 or INPPL1 or PMPCA or INPP5F or NT5M or PLPP6 or SACM1L or MDP1 | 7556092
MAR06595 | ATP + phosphatidylinositol-3,5-bisphosphate => ADP + H+ + phosphatidylinositol-3,4,5-trisphosphate | cytosol | 2.7.1.68 | PIP5K1B or PIP5K1A or PIP5KL1 or PIP5K1C | 9211928, 10231032, 11493657, 10358929
MAR06556: Phosphatidylinositol-3,4,5-trisphosphate 3-phosphohydrolase | H2O + phosphatidylinositol-3,4,5-trisphosphate => phosphatidylinositol-4,5-bisphosphate + Pi | cytosol | 3.1.3.67 | TPTE2 or PTEN | -
MAR06555: ATP:1-phosphatidyl-1D-myo-inositol-4,5-bisphosphate 3-phosphotransferase | ATP + phosphatidylinositol-4,5-bisphosphate => ADP + H+ + phosphatidylinositol-3,4,5-trisphosphate | cytosol | 2.7.1.153 | (PIK3CA and PIK3R1) or PIK3CB or PIK3R2 or PIK3CG or PIK3R3 or PIK3R5 or PIK3CD | -
MAR06557: 1-phosphatidyl-1D-myo-inositol-3,4,5-trisphosphate 5-phosphohydrolase | H2O + phosphatidylinositol-3,4,5-trisphosphate => 1-phosphatidyl-1D-myo-inositol-3,4-bisphosphate + Pi | cytosol | 3.1.3.- | MTMR7 or PHPT1 or MTMR1 or MTMR2 or MTMR8 or TNS2 or NT5DC3 or FIG4 or NT5C or SGPP1 or CTDSPL2 or PTPRQ or MTMR6 or DUSP11 or SGPP2 or MTMR14 or INPPL1 or PMPCA or INPP5F or ASB12 or NT5M or PLPP6 or SACM1L or MDP1 | 7556092
MAR06592 | 1-phosphatidyl-1D-myo-inositol-3,4-bisphosphate + ATP => ADP + H+ + phosphatidylinositol-3,4,5-trisphosphate | cytosol | 2.7.1.68 | PIP5K1B or PIP5K1A or PIP5KL1 or PIP5K1C | 9211928, 10231032, 11493657, 10358929
MAR06558 | H2O + phosphatidylinositol-3,4,5-trisphosphate => phosphatidylinositol-3,5-bisphosphate + Pi | cytosol | 3.1.3.67 | TPTE2 or PTEN | 7556092
MAR06559: 1-Phosphatidyl-1D-myo-inositol-4,5-bisphosphate inositoltrisphosphohydrolase | H2O + phosphatidylinositol-4,5-bisphosphate => 1,2-diacylglycerol-LD-PI pool + D-myo-inositol-1,4,5-trisphosphate + H+ | cytosol | 3.1.4.11 | PLCB4 or PLCH1 or PLCD4 or PLCG1 or PLCB2 or PLCE1 or PLCZ1 or PLCH2 or PLCB3 or PLCD3 or PLCB1 or PLCD1 or PLCG2 or PLCXD2 | -
MAR06560: D-myo-Inositol-1,4,5-trisphosphate 5-phosphohydrolase | D-myo-inositol-1,4,5-trisphosphate + H2O => 1D-myo-inositol-1,4-bisphosphate + Pi | cytosol | 3.1.3.56 | INPP5A or INPP5K or INPP5J | -
MAR06561: D-myo-Inositol-1,4-bisphosphate 1-phosphohydrolase | 1D-myo-inositol-1,4-bisphosphate + H2O => 1D-myo-inositol-4-phosphate + Pi | cytosol | 3.1.3.57 | INPP1 | -
MAR06562: 1D-myo-inositol 4-phosphate phosphohydrolase | 1D-myo-inositol-4-phosphate + H2O => inositol + Pi | cytosol | 3.1.3.25 | BPNT2 or IMPA1 or IMPA2 | -
MAR08806 | 1D-myo-inositol-1,4-bisphosphate + H2O => inositol-1-phosphate + Pi | cytosol | - | - | -
MAR06563: ATP:1D-myo-inositol-1,4,5-trisphosphate 3-phosphotransferase | ATP + D-myo-inositol-1,4,5-trisphosphate => 1D-myo-inositol-1,3,4,5-tetrakisphosphate + ADP + H+ | cytosol | 2.7.1.127 | ITPKC or ITPKA or ITPKB | -
MAR06564: D-myo-Inositol 1,3,4,5-tetrakisphosphate 3-phosphohydrolase | 1D-myo-inositol-1,3,4,5-tetrakisphosphate + H2O => D-myo-inositol-1,4,5-trisphosphate + Pi | cytosol | 3.1.3.62 | MINPP1 | -
MAR06573: ATP:1D-myo-inositol-1,4,5-trisphosphate 6-phosphotransferase | ATP + D-myo-inositol-1,4,5-trisphosphate => 1D-myo-inositol-1,4,5,6-tetrakisphosphate + ADP + H+ | cytosol | 2.7.1.151 | IPMK | -
MAR06574: ATP:1D-myo-inositol-1,4,5,6-tetrakisphosphate 3-phosphotransferase | 1D-myo-inositol-1,4,5,6-tetrakisphosphate + ATP => 1D-myo-inositol-1,3,4,5,6-pentakisphosphate + ADP + H+ | cytosol | 2.7.1.151 | IPMK | -
MAR06575: ATP:1D-myo-inositol-3,4,5,6-tetrakisphosphate 1-phosphotransferase | 1D-myo-inositol-1,3,4,5,6-pentakisphosphate + ADP + H+ <=> 1D-myo-inositol-3,4,5,6-tetrakisphosphate + ATP | cytosol | 2.7.1.134 | ITPK1 | -
MAR06576: ATP:1D-myo-inositol 1,3,4,5,6-pentakisphosphate 2-phosphotransferase | 1D-myo-inositol-1,3,4,5,6-pentakisphosphate + ATP => ADP + H+ + myo-inositol-hexakisphosphate | cytosol | 2.7.1.158 | IPPK | -
MAR07652: ATP:1D-myo-inositol-hexakisphosphate 5-phosphotransferase | ATP + myo-inositol-hexakisphosphate => 5-pp-inspP5 + ADP | cytosol | 2.7.4.21 | IP6K2 or PPIP5K2 or IP6K3 or PPIP5K1 or IP6K1 | -
MAR07655: 5-Diphosphoinositol pentakisphosphate diphosphohydrolase | 5-pp-inspP5 + H2O => H+ + myo-inositol-hexakisphosphate + Pi | cytosol | 3.6.1.52 | NUDT10 or NUDT4 or NUDT11 or NUDT3 | -
MAR07656: ATP:1D-myo-inositol-5-diphosphate-pentakisphosphate phosphotransferase | 5-pp-inspP5 + ATP => 1D-myo-inositol-bisdiphosphate-tetrakisphosphate + ADP | cytosol | 2.7.4.24 | PPIP5K2 or PPIP5K1 | -
MAR08835 | 1D-myo-inositol-bisdiphosphate-tetrakisphosphate + 2 H2O => 1D-myo-inositol-1,3,4,5,6-pentakisphosphate + H+ + Pi + PPi | cytosol | 2.7.4.21 | IP6K2 or PPIP5K2 or IP6K3 or PPIP5K1 or IP6K1 | -
MAR10067 | 1D-myo-inositol-1,3,4,5,6-pentakisphosphate + H2O => 1D-myo-inositol-1,4,5,6-tetrakisphosphate + Pi | cytosol | - | IPMK | -
MAR10068 | 1D-myo-inositol-1,4,5,6-tetrakisphosphate + H2O => D-myo-inositol-1,4,5-trisphosphate + Pi | cytosol | - | - | -
MAR06565: D-myo-Inositol 1,3,4,5-tetrakisphosphate 5-phosphohydrolase | 1D-myo-inositol-1,3,4,5-tetrakisphosphate + H2O => 1D-myo-inositol-1,3,4-trisphosphate + Pi | cytosol | 3.1.3.56, 3.1.3.86 | INPP5A or INPP5K or INPP5D or INPP5J | -
MAR06566: ATP:1D-myo-inositol-1,3,4-trisphosphate 5-phosphotransferase | 1D-myo-inositol-1,3,4-trisphosphate + ATP => 1D-myo-inositol-1,3,4,5-tetrakisphosphate + ADP + H+ | cytosol | 2.7.1.159 | ITPK1 | -
MAR06567: ATP:1D-myo-inositol-1,3,4-trisphosphate 6-phosphotransferase | 1D-myo-inositol-1,3,4-trisphosphate + ATP => 1D-myo-inositol-1,3,4,6-tetrakisphosphate + ADP + H+ | cytosol | 2.7.1.159 | ITPK1 | -
MAR06568: ATP:1D-myo-inositol-1,3,4,6-tetrakisphosphate 5-phosphotransferase | 1D-myo-inositol-1,3,4,6-tetrakisphosphate + ATP => 1D-myo-inositol-1,3,4,5,6-pentakisphosphate + ADP + H+ | cytosol | 2.7.1.140 | IPMK | -
MAR06569: D-myo-Inositol 1,3,4-trisphosphate 1-phosphohydrolase | 1D-myo-inositol-1,3,4-trisphosphate + H2O => 1D-myo-inositol-3,4-bisphosphate + Pi | cytosol | 3.1.3.57 | INPP1 | -
MAR06570: D-myo-Inositol-3,4-bisphosphate 4-phosphohydrolase | 1D-myo-inositol-3,4-bisphosphate + H2O => 1D-myo-inositol-3-phosphate + Pi | cytosol | 3.1.3.66 | INPP4A or INPP4B | -
MAR08801 | 1D-myo-inositol-1,3,4-trisphosphate + H2O => inositol-1,3-bisphosphate + Pi | cytosol | - | - | -
MAR08802: D-myo-Inositol-1,3-bisphosphate 3-phosphohydrolase | H2O + inositol-1,3-bisphosphate => inositol-1-phosphate + Pi | cytosol | - | MTM1 | -
MAR08822 | 1-phosphatidyl-1D-myo-inositol-4-phosphate + H2O => 1,2-diacylglycerol-LD-PI pool + 1D-myo-inositol-1,4-bisphosphate + H+ | cytosol | 3.1.4.11 | PLCB4 or PLCH1 or PLCD4 or PLCG1 or PLCB2 or PLCE1 or PLCZ1 or PLCH2 or PLCB3 or PLCD3 or PLCB1 or PLCD1 or PLCG2 or PLCXD2 | -
MAR08815 | 1-phosphatidyl-1D-myo-inositol-3-phosphate + ATP => ADP + H+ + phosphatidylinositol-3,5-bisphosphate | cytosol | 2.7.1.68 | PIP5K1B or PIP5K1A or PIP5KL1 or PIP5K1C | -
MAR06580 | ATP + PI pool => 1-phosphatidyl-1D-myo-inositol-5-phosphate + ADP + H+ | Golgi apparatus | 2.7.1.68 | PIP5K1B or PIP5K1A or PIP5KL1 or PIP5K1C | 9211928, 10231032, 11493657, 10358929
MAR06584 | 1-phosphatidyl-1D-myo-inositol-5-phosphate + H2O => PI pool + Pi | Golgi apparatus | 3.1.3.67 | TPTE2 or PTEN | 7556092, 9367831
MAR06588 | 1-phosphatidyl-1D-myo-inositol-5-phosphate + ATP => 1-phosphatidyl-myo-inositol-3,5-bisphosphate + ADP + H+ | Golgi apparatus | 2.7.1.137 | PIK3C3 | 9211928, 9043658, 11493657, 10358929
MAR06581 | ATP + PI pool => 1-phosphatidyl-1D-myo-inositol-5-phosphate + ADP + H+ | endoplasmic reticulum | 2.7.1.68 | PIP5K1B or PIP5K1A or PIP5KL1 or PIP5K1C | 9211928, 10231032, 11493657, 10358929
MAR06585 | 1-phosphatidyl-1D-myo-inositol-5-phosphate + H2O => PI pool + Pi | endoplasmic reticulum | 3.1.3.67 | TPTE2 or PTEN | 7556092, 9367831
MAR08827: ATP:1-phosphatidyl-1D-myo-inositol 3-phosphotransferase | ATP + PI pool => 1-phosphatidyl-1D-myo-inositol-3-phosphate + ADP + H+ | endoplasmic reticulum | 2.7.1.154 | (PIK3C2A and PIK3C2B) or PIK3C2G | -
MAR06589 | 1-phosphatidyl-1D-myo-inositol-5-phosphate + ATP => 1-phosphatidyl-myo-inositol-3,5-bisphosphate + ADP + H+ | endoplasmic reticulum | 2.7.1.137 | PIK3C3 | 9211928, 9043658, 11493657, 10358929
MAR08825 | 1-phosphatidyl-1D-myo-inositol-5-phosphate + ATP => ADP + H+ + phosphatidylinositol-3,5-bisphosphate | endoplasmic reticulum | 2.7.1.154 | (PIK3C2A and PIK3C2B) or PIK3C2G | -
MAR08799 | 1D-myo-inositol-1,3,4,5-tetrakisphosphate + ATP => 1D-myo-inositol-1,3,4,5,6-pentakisphosphate + ADP + H+ | nucleus | 2.7.1.151 | IPMK | -
MAR08803: ATP:1D-myo-inositol-1,4,5,6-tetrakisphosphate 3-phosphotransferase | 1D-myo-inositol-1,4,5,6-tetrakisphosphate + ATP => 1D-myo-inositol-1,3,4,5,6-pentakisphosphate + ADP + H+ | nucleus | 2.7.1.151 | IPMK | -
MAR08804: ATP:1D-myo-inositol-1,4,5-trisphosphate 6-phosphotransferase | ATP + D-myo-inositol-1,4,5-trisphosphate => 1D-myo-inositol-1,4,5,6-tetrakisphosphate + ADP + H+ | nucleus | 2.7.1.151 | IPMK | -
MAR08805: ATP:1D-myo-inositol-1,4,5-trisphosphate 3-phosphotransferase | ATP + D-myo-inositol-1,4,5-trisphosphate => 1D-myo-inositol-1,3,4,5-tetrakisphosphate + ADP + H+ | nucleus | 2.7.1.151 | IPMK | -
MAR08807: Phosphatidylinositol-3,4,5-trisphosphate 3-phosphohydrolase | H2O + phosphatidylinositol-3,4,5-trisphosphate => phosphatidylinositol-4,5-bisphosphate + Pi | nucleus | 3.1.3.67 | PTEN | -
MAR08816: ATP:1-phosphatidyl-1D-myo-inositol-4,5-bisphosphate 3-phosphotransferase | ATP + phosphatidylinositol-4,5-bisphosphate => ADP + H+ + phosphatidylinositol-3,4,5-trisphosphate | nucleus | - | PIK3CB or PIK3CG or PIK3CA or PIK3CD | -
MAR08808: 1-phosphatidyl-1D-myo-inositol-3,4,5-trisphosphate 5-phosphohydrolase | H2O + phosphatidylinositol-3,4,5-trisphosphate => 1-phosphatidyl-1D-myo-inositol-3,4-bisphosphate + Pi | nucleus | - | INPPL1 or INPP5D | -
MAR08809: 1-Phosphatidyl-1D-myo-inositol 3,4-bisphosphate 3-phosphohydrolase | 1-phosphatidyl-1D-myo-inositol-3,4-bisphosphate + H2O => 1-phosphatidyl-1D-myo-inositol-4-phosphate + Pi | nucleus | - | MTM1 | -
MAR08819: ATP:1-phosphatidyl-1D-myo-inositol-4-phosphate 3-phosphotransferase | 1-phosphatidyl-1D-myo-inositol-4-phosphate + ATP => 1-phosphatidyl-1D-myo-inositol-3,4-bisphosphate + ADP + H+ | nucleus | - | (PIK3C2A and PIK3C2B) or PIK3C2G | -
MAR08810: 1-phosphatidyl-1D-myo-inositol-3,4-bisphosphate 4-phosphohydrolase | 1-phosphatidyl-1D-myo-inositol-3,4-bisphosphate + H2O => 1-phosphatidyl-1D-myo-inositol-3-phosphate + Pi | nucleus | - | INPP4A or INPP4B | -
MAR08812: 1-Phosphatidyl-1D-myo-inositol 3-phosphate 3-phosphohydrolase | 1-phosphatidyl-1D-myo-inositol-3-phosphate + H2O => PI pool + Pi | nucleus | - | MTM1 | -
MAR08829: ATP:1-phosphatidyl-1D-myo-inositol 3-phosphotransferase | ATP + PI pool => 1-phosphatidyl-1D-myo-inositol-3-phosphate + ADP + H+ | nucleus | - | PIK3C3 | -
MAR08814 | 1-phosphatidyl-1D-myo-inositol-3-phosphate + ATP => 1-phosphatidyl-1D-myo-inositol-3,4-bisphosphate + ADP + H+ | nucleus | - | PIP5K1B or PIP5K1A or PIP5KL1 or PIP5K1C | -
MAR08811 | 1-phosphatidyl-1D-myo-inositol-3,4-bisphosphate + ATP => ADP + H+ + phosphatidylinositol-3,4,5-trisphosphate | nucleus | - | PIP5K1B or PIP5K1A or PIP5KL1 or PIP5K1C | -
MAR08830: ATP:1-Phosphatidyl-1D-myo-inositol 4-phosphotransferase | ATP + PI pool => 1-phosphatidyl-1D-myo-inositol-4-phosphate + ADP + H+ | nucleus | - | PI4K2B or PI4KB or PI4K2A or PI4KA | -
MAR08820: ATP:1-Phosphatidyl-1D-myo-inositol 4-phosphotransferase | 1-phosphatidyl-1D-myo-inositol-4-phosphate + H2O => PI pool + Pi | nucleus | - | - | -
MAR08831 | ATP + PI pool => 1-phosphatidyl-1D-myo-inositol-5-phosphate + ADP + H+ | nucleus | - | PIP5K1B or PIP5K1A or PIP5KL1 or PIP5K1C | -
MAR08826: ATP:1-phosphatidyl-1D-myo-inositol-5-phosphate 4-phosphotransferase | 1-phosphatidyl-1D-myo-inositol-5-phosphate + ATP => ADP + H+ + phosphatidylinositol-4,5-bisphosphate | nucleus | - | PIP4K2A or PIP4K2C or PIP4K2B | -
MAR08817: Phosphatidyl-myo-inositol-4,5-bisphosphate 4-phosphohydrolase | H2O + phosphatidylinositol-4,5-bisphosphate => 1-phosphatidyl-1D-myo-inositol-4-phosphate + Pi | nucleus | - | SYNJ2 or OCRL or INPP5E or SYNJ1 or INPP5B | -
MAR08821: ATP:1-phosphatidyl-1D-myo-inositol-4-phosphate 5-phosphotransferase | 1-phosphatidyl-1D-myo-inositol-4-phosphate + ATP => ADP + H+ + phosphatidylinositol-4,5-bisphosphate | nucleus | - | PIP5K1B or PIP5K1A or PIP5KL1 or PIP5K1C | -
MAR08818: 1-Phosphatidyl-1D-myo-inositol-4,5-bisphosphate inositoltrisphosphohydrolase | H2O + phosphatidylinositol-4,5-bisphosphate => D-myo-inositol-1,4,5-trisphosphate + H+ + 1,2-diacylglycerol-LD-PI pool | nucleus | 3.1.4.11 | PLCB4 or PLCD4 or PLCG1 or PLCB2 or PLCE1 or PLCZ1 or PLCB3 or PLCD3 or PLCB1 or PLCD1 or PLCG2 | -
MAR08823 | 1-phosphatidyl-1D-myo-inositol-4-phosphate + H2O => 1D-myo-inositol-1,4-bisphosphate + H+ + 1,2-diacylglycerol-LD-PI pool | nucleus | 3.1.4.11 | PLCB1 | -
MAR08833 | H2O + PI pool => H+ + inositol-1-phosphate + 1,2-diacylglycerol-LD-PI pool | nucleus | 3.1.4.11 | PLCB1 | -

Genes: PLCB4, PLCH1, PLCD4, PLCG1, PLCB2, PLCE1, PLCZ1, PLCH2, PLCB3, PLCD3, PLCB1, PLCD1, PLCG2, PLCXD2, ISYNA1, MIOX, BPNT2, IMPA1, IMPA2, PIK3C3, MTMR12, MTM1, PIKFYVE, MTMR7, PHPT1, MTMR1, MTMR2, MTMR8, TNS2, NT5DC3, FIG4, NT5C, SGPP1, CTDSPL2, PTPRQ, MTMR6, DUSP11, SGPP2, MTMR14, INPPL1, PMPCA, INPP5F, ASB12, NT5M, PLPP6, SACM1L, MDP1, PI4K2B, PI4KB, PI4K2A, PI4KA, PIK3C2A, PIK3C2B, PIK3C2G, PIK3R5, INPP4A, INPP4B, TPTE2, PTEN, PIP5K1B, PIP5K1A, PIP5KL1, PIP5K1C, SYNJ2, OCRL, INPP5E, SYNJ1, INPP5B, PIP4P2, PIP4P1, PIP4K2A, PIP4K2C, PIP4K2B, PIK3CA, PIK3R1, PIK3CB, PIK3R2, PIK3CG, PIK3R3, PIK3CD, INPP5A, INPP5K, INPP5J, INPP1, ITPKC, ITPKA, ITPKB, MINPP1, INPP5D, ITPK1, IPMK, IPPK, IP6K2, PPIP5K2, IP6K3, PPIP5K1, IP6K1, NUDT10, NUDT4, NUDT11, NUDT3